Microbial metabolism in diverse environments - Lactiplantibacillus plantarum JDM1
KEGG pathway lpj01120
Organism: Lactiplantibacillus plantarum JDM1 (Prokaryotes > Bacteria > Bacilli > Lactiplantibacillus)
Genes are placed on KEGG's reference pathway by orthology. The organism may not use every step.
Class: Pathway map

[Pentose phosphate pathway (Pentose phosphate cycle) (module M00004, complete in this genome)]
1. beta-D-Glucose 6-phosphate <=> D-Glucono-1,5-lactone 6-phosphate. beta-D-Glucose 6-phosphate + NADP+ <=> D-Glucono-1,5-lactone 6-phosphate + NADPH + H+ (R02736, EC 1.1.1.363, 1.1.1.49). Catalysed by glucose-6-phosphate 1-dehydrogenase: gpd (JDM1_2150). Alternatively: beta-D-Glucose 6-phosphate + NAD+ <=> D-Glucono-1,5-lactone 6-phosphate + NADH + H+ (R10907, EC 1.1.1.363). Catalysed by glucose-6-phosphate 1-dehydrogenase: gpd.
2. D-Glucono-1,5-lactone 6-phosphate <=> 6-Phospho-D-gluconate. D-Glucono-1,5-lactone 6-phosphate + H2O <=> 6-Phospho-D-gluconate (R02035, EC 3.1.1.31). Catalysed by 6-phosphogluconolactonase: JDM1_1856.
3. 6-Phospho-D-gluconate <=> D-Ribulose 5-phosphate. 6-Phospho-D-gluconate + NADP+ <=> D-Ribulose 5-phosphate + CO2 + NADPH + H+ (R01528, EC 1.1.1.44). Catalysed by 6-phosphogluconate dehydrogenase: gnd1 (JDM1_1059), gnd2 (JDM1_1292). Alternatively: 6-Phospho-D-gluconate + NAD+ <=> D-Ribulose 5-phosphate + CO2 + NADH + H+ (R10221, EC 1.1.1.343). Catalysed by 6-phosphogluconate dehydrogenase: gnd1, gnd2.
4. D-Ribulose 5-phosphate <=> D-Xylulose 5-phosphate (R01529, EC 5.1.3.1). Catalysed by ribulose-phosphate 3-epimerase: rpe (JDM1_1362).
5. From the product of step 3: D-Ribulose 5-phosphate <=> D-Ribose 5-phosphate. D-Ribose 5-phosphate <=> D-Ribulose 5-phosphate (R01056, EC 5.3.1.6). Catalysed by ribose 5-phosphate isomerase A: rpiA2 (JDM1_0317), rpiA1 (JDM1_0541).
6. D-Ribose 5-phosphate + D-Xylulose 5-phosphate <=> Sedoheptulose 7-phosphate + D-Glyceraldehyde 3-phosphate. Sedoheptulose 7-phosphate + D-Glyceraldehyde 3-phosphate <=> D-Ribose 5-phosphate + D-Xylulose 5-phosphate (R01641, EC 2.2.1.1). Catalysed by transketolase: tkt2 (JDM1_0893), tkt4 (JDM1_2824).
7. Sedoheptulose 7-phosphate + D-Glyceraldehyde 3-phosphate <=> D-Erythrose 4-phosphate + D-Fructose 6-phosphate (R08575, EC 2.2.1.2). Catalysed by transaldolase: tal2 (JDM1_2825).
8. D-Erythrose 4-phosphate + D-Xylulose 5-phosphate <=> D-Fructose 6-phosphate + D-Glyceraldehyde 3-phosphate. D-Fructose 6-phosphate + D-Glyceraldehyde 3-phosphate <=> D-Erythrose 4-phosphate + D-Xylulose 5-phosphate (R01067, EC 2.2.1.1). Catalysed by transketolase: tkt2, tkt4.
9. D-Fructose 6-phosphate <=> alpha-D-Glucose 6-phosphate. alpha-D-Glucose 6-phosphate <=> D-Fructose 6-phosphate (R13199, EC 5.3.1.9). Catalysed by glucose-6-phosphate isomerase: pgi (JDM1_2014).
10. alpha-D-Glucose 6-phosphate <=> beta-D-Glucose 6-phosphate (R02739, EC 5.3.1.9). Catalysed by glucose-6-phosphate isomerase: pgi.

[Phosphate acetyltransferase-acetate kinase pathway, acetyl-CoA => acetate (module M00579, complete in this genome)]
1. Acetyl-CoA <=> Acetyl phosphate. Acetyl-CoA + Orthophosphate <=> CoA + Acetyl phosphate (R00230, EC 2.3.1.8). Catalysed by phosphate acetyltransferase: eutD (JDM1_0671).
2. Acetyl phosphate <=> Acetate. ATP + Acetate <=> ADP + Acetyl phosphate (R00315, EC 2.7.2.1). Catalysed by acetate kinase: ack1 (JDM1_0195), ack2 (JDM1_0275), ack3 (JDM1_1879).

[Reductive pentose phosphate cycle (Calvin cycle) (module M00165, partly present)]
1. CO2 + D-Ribulose 1,5-bisphosphate <=> 3-Phospho-D-glycerate. Reaction R00024. No gene is listed for this step.
2. 3-Phospho-D-glycerate <=> 3-Phospho-D-glyceroyl phosphate. ATP + 3-Phospho-D-glycerate <=> ADP + 3-Phospho-D-glyceroyl phosphate (R01512, EC 2.7.2.3). Catalysed by phosphoglycerate kinase: pgk (JDM1_0654).
3. 3-Phospho-D-glyceroyl phosphate <=> D-Glyceraldehyde 3-phosphate. D-Glyceraldehyde 3-phosphate + Orthophosphate + NAD+ <=> 3-Phospho-D-glyceroyl phosphate + NADH + H+ (R01061, EC 1.2.1.12). Catalysed by glyceraldehyde 3-phosphate dehydrogenase (phosphorylating): gapB (JDM1_0653).
4. D-Glyceraldehyde 3-phosphate <=> Glycerone phosphate (R01015, EC 5.3.1.1). Catalysed by triosephosphate isomerase (TIM): tpiA (JDM1_0655).
5. D-Glyceraldehyde 3-phosphate + Glycerone phosphate <=> D-Fructose 1,6-bisphosphate. D-Fructose 1,6-bisphosphate <=> Glycerone phosphate + D-Glyceraldehyde 3-phosphate (R01068, EC 4.1.2.13). Catalysed by fructose-bisphosphate aldolase, class II: fba (JDM1_0293).
6. D-Fructose 1,6-bisphosphate <=> D-Fructose 6-phosphate. Reaction R00762. No gene is listed for this step.
7. D-Fructose 6-phosphate + D-Glyceraldehyde 3-phosphate <=> D-Erythrose 4-phosphate + D-Xylulose 5-phosphate. Reaction R01067 (tkt2, tkt4), as in step 8 of module M00004.
8. D-Erythrose 4-phosphate + Glycerone phosphate <=> Sedoheptulose 1,7-bisphosphate. Sedoheptulose 1,7-bisphosphate <=> Glycerone phosphate + D-Erythrose 4-phosphate (R01829, EC 4.1.2.13). Catalysed by fructose-bisphosphate aldolase, class II: fba.
9. From the product of step 7: D-Erythrose 4-phosphate + D-Fructose 6-phosphate <=> Sedoheptulose 7-phosphate + D-Glyceraldehyde 3-phosphate. Reaction R08575 (tal2), as in step 7 of module M00004.
10. From the product of step 8: Sedoheptulose 1,7-bisphosphate <=> Sedoheptulose 7-phosphate. Reaction R01845. No gene is listed for this step.
11. Sedoheptulose 7-phosphate + D-Glyceraldehyde 3-phosphate <=> D-Ribose 5-phosphate + D-Xylulose 5-phosphate. Reaction R01641 (tkt2, tkt4), as in step 6 of module M00004.
12. D-Ribose 5-phosphate <=> D-Ribulose 5-phosphate. Reaction R01056 (rpiA2, rpiA1), as in step 5 of module M00004.
13. From the product of step 11: D-Xylulose 5-phosphate <=> D-Ribulose 5-phosphate. Reaction R01529 (rpe), as in step 4 of module M00004.
14. D-Ribulose 5-phosphate <=> D-Ribulose 1,5-bisphosphate. Reaction R01523. No gene is listed for this step.

[Dissimilatory nitrate reduction, nitrate => ammonia (module M00530, partly present)]
1. Nitrate <=> Nitrite. Nitrite + Acceptor + H2O <=> Nitrate + Reduced acceptor (R00798, EC 1.7.99.-). Catalysed by nitrate reductase / nitrite oxidoreductase, alpha subunit: narG (JDM1_1253); nitrate reductase / nitrite oxidoreductase, beta subunit: narH (JDM1_1254); nitrate reductase gamma subunit: narI (JDM1_1256). Alternatively: Nitrate + Hydroquinone <=> Nitrite + Quinone + H2O (R09497, EC 1.7.5.1). Catalysed by nitrate reductase / nitrite oxidoreductase, alpha subunit: narG; nitrate reductase / nitrite oxidoreductase, beta subunit: narH; nitrate reductase gamma subunit: narI.
2. Nitrite <=> Ammonia. Reaction R00787 or R05712. No gene is listed for this step.

[Further reactions]
- Acetyl-CoA <=> Malonyl-CoA. ATP + Acetyl-CoA + HCO3- <=> ADP + Orthophosphate + Malonyl-CoA (R00742, EC 6.4.1.2). Catalysed by acetyl-CoA carboxylase, biotin carboxylase subunit: accC1 (JDM1_0532), accC2 (JDM1_1411); acetyl-CoA carboxylase carboxyl transferase subunit alpha: accA1 (JDM1_0534), accA2 (JDM1_1413); acetyl-CoA carboxylase carboxyl transferase subunit beta: accD1 (JDM1_0533), accD2 (JDM1_1412); acetyl-CoA carboxylase biotin carboxyl carrier protein: accB3 (JDM1_0324), accB1 (JDM1_0531), accB2 (JDM1_1409).
- Fumarate <=> (S)-Malate. (S)-Malate <=> Fumarate + H2O (R01082, EC 4.2.1.2). Catalysed by fumarate hydratase, class II: fumC (JDM1_0917).
- 2-Hydroxymuconate <=> gamma-Oxalocrotonate (R03966, EC 5.3.2.6). Catalysed by 4-oxalocrotonate tautomerase: xylH (JDM1_1441).
- Acetaldehyde <=> Acetyl-CoA. Acetaldehyde + CoA + NAD+ <=> Acetyl-CoA + NADH + H+ (R00228, EC 1.2.1.10). Catalysed by acetaldehyde dehydrogenase / alcohol dehydrogenase: acdH (JDM1_0292), adhE (JDM1_2930).
- 2-Hydroxy-5-methyl-cis,cis-muconate <=> 2-Oxo-5-methyl-cis-muconate (R05389, EC 5.3.2.6). Catalysed by 4-oxalocrotonate tautomerase: xylH.
- Pyruvate <=> Phosphoenolpyruvate. ATP + Pyruvate + H2O <=> AMP + Phosphoenolpyruvate + Orthophosphate (R00199, EC 2.7.9.2). Catalysed by pyruvate, water dikinase: pps (JDM1_1607).
- Pyruvate <=> Oxaloacetate. ATP + Pyruvate + HCO3- <=> ADP + Orthophosphate + Oxaloacetate (R00344, EC 6.4.1.1). Catalysed by pyruvate carboxylase: pycA (JDM1_1792).
- 2-Oxoglutarate <=> L-Glutamate. L-Glutamate + NADP+ + H2O <=> 2-Oxoglutarate + Ammonia + NADPH + H+ (R00248, EC 1.4.1.4). Catalysed by glutamate dehydrogenase (NADP+): gdh (JDM1_1013).
- 5-Oxopentanoate <=> Glutarate. 5-Oxopentanoate + NAD+ + H2O <=> Glutarate + NADH + H+ (R02401, EC 1.2.1.20). Catalysed by succinate-semialdehyde dehydrogenase / glutarate-semialdehyde dehydrogenase: gabD (JDM1_2465).
- Glycine <=> L-Serine. 5,10-Methylenetetrahydrofolate + Glycine + H2O <=> Tetrahydrofolate + L-Serine (R00945, EC 2.1.2.1). Catalysed by glycine hydroxymethyltransferase: glyA (JDM1_1985).
- D-Glycerate <=> 2-Phospho-D-glycerate. D-Glycerate + ATP <=> 2-Phospho-D-glycerate + ADP (R08572, EC 2.7.1.165). Catalysed by glycerate 2-kinase: glyK (JDM1_2619).
- 2-Phospho-D-glycerate <=> Phosphoenolpyruvate. 2-Phospho-D-glycerate <=> Phosphoenolpyruvate + H2O (R00658, EC 4.2.1.11). Catalysed by enolase 1/2/3: enoA1 (JDM1_0656), eno (JDM1_1614).
- 4-Methylbenzyl alcohol <=> p-Tolualdehyde. 4-Methylbenzyl alcohol + NAD+ <=> p-Tolualdehyde + NADH + H+ (R05282, EC 1.1.1.90). Catalysed by aryl-alcohol dehydrogenase: JDM1_2435.
- 2-Methylbenzyl alcohol <=> 2-Methylbenzaldehyde. 2-Methylbenzyl alcohol + NAD+ <=> 2-Methylbenzaldehyde + NADH + H+ (R05348, EC 1.1.1.90). Catalysed by aryl-alcohol dehydrogenase: JDM1_2435.
- 3-Methylbenzyl alcohol <=> 3-Methylbenzaldehyde. 3-Methylbenzyl alcohol + NAD+ <=> 3-Methylbenzaldehyde + NADH + H+ (R05347, EC 1.1.1.90). Catalysed by aryl-alcohol dehydrogenase: JDM1_2435.
- Formate + Tetrahydrofolate <=> 10-Formyltetrahydrofolate. Tetrahydrofolate + Formate + ATP <=> ADP + Orthophosphate + 10-Formyltetrahydrofolate (R00943, EC 6.3.4.3). Catalysed by formate--tetrahydrofolate ligase: fhs (JDM1_1495).
- 10-Formyltetrahydrofolate <=> 5,10-Methenyltetrahydrofolate. 5,10-Methenyltetrahydrofolate + H2O <=> 10-Formyltetrahydrofolate + H+ (R01655, EC 3.5.4.9). Catalysed by methylenetetrahydrofolate dehydrogenase (NADP+) / methenyltetrahydrofolate cyclohydrolase: folD (JDM1_1340).
- 5,10-Methenyltetrahydrofolate <=> 5,10-Methylenetetrahydrofolate. 5,10-Methylenetetrahydrofolate + NADP+ <=> 5,10-Methenyltetrahydrofolate + NADPH (R01220, EC 1.5.1.5). Catalysed by methylenetetrahydrofolate dehydrogenase (NADP+) / methenyltetrahydrofolate cyclohydrolase: folD.
- 5,10-Methylenetetrahydrofolate <=> 5-Methyltetrahydrofolate. 5-Methyltetrahydrofolate + NAD+ <=> 5,10-Methylenetetrahydrofolate + NADH + H+ (R07168, EC 1.5.1.54). Catalysed by methionine synthase / methylenetetrahydrofolate reductase (NADH): metH (JDM1_1153).
- L-Aspartate <=> 4-Phospho-L-aspartate. ATP + L-Aspartate <=> ADP + 4-Phospho-L-aspartate (R00480, EC 2.7.2.4). Catalysed by aspartate kinase: thrA1 (JDM1_0812), thrA2 (JDM1_1931).
- 4-Phospho-L-aspartate <=> L-Aspartate 4-semialdehyde. L-Aspartate 4-semialdehyde + Orthophosphate + NADP+ <=> 4-Phospho-L-aspartate + NADPH + H+ (R02291, EC 1.2.1.11). Catalysed by aspartate-semialdehyde dehydrogenase: asd2 (JDM1_2067).
- Ascorbate <=> L-Ascorbate 6-phosphate. Protein N(pi)-phospho-L-histidine + Ascorbate <=> Protein histidine + L-Ascorbate 6-phosphate (R07671, EC 2.7.1.194). Catalysed by ascorbate PTS system EIIA or EIIAB component: JDM1_0575, JDM1_2828; ascorbate PTS system EIIB component: JDM1_0576, pts34B (JDM1_2827); ascorbate PTS system EIIC component: ulaA (JDM1_0577), ulaA (JDM1_2826).
- L-Ribulose 5-phosphate <=> D-Xylulose 5-phosphate (R05850, EC 5.1.3.4). Catalysed by L-ribulose-5-phosphate 4-epimerase: araD (JDM1_2840).
- 2-Dehydro-3-deoxy-6-phospho-D-gluconate <=> Pyruvate + D-Glyceraldehyde 3-phosphate. 2-Dehydro-3-deoxy-6-phospho-D-gluconate <=> D-Glyceraldehyde 3-phosphate + Pyruvate (R05605, EC 4.1.2.14). Catalysed by 2-dehydro-3-deoxyphosphogluconate aldolase / (4S)-4-hydroxy-2-oxoglutarate aldolase: JDM1_0578.
- D-Fructose 6-phosphate <=> D-Fructose 1,6-bisphosphate. ATP + D-Fructose 6-phosphate <=> ADP + D-Fructose 1,6-bisphosphate (R00756, EC 2.7.1.11). Catalysed by 6-phosphofructokinase 1: pfkA (JDM1_1596).
- Oxaloacetate <=> Phosphoenolpyruvate. ATP + Oxaloacetate <=> ADP + Phosphoenolpyruvate + CO2 (R00341, EC 4.1.1.49). Catalysed by phosphoenolpyruvate carboxykinase (ATP): pck (JDM1_2721).
- Sulfate <=> Adenylyl sulfate. ATP + Sulfate <=> Diphosphate + Adenylyl sulfate (R00529, EC 2.7.7.4). Catalysed by sulfate adenylyltransferase: sat (JDM1_1156).
- Adenylyl sulfate <=> 3'-Phosphoadenylyl sulfate. ATP + Adenylyl sulfate <=> ADP + 3'-Phosphoadenylyl sulfate (R00509, EC 2.7.1.25). Catalysed by adenylylsulfate kinase: cysC (JDM1_1157).
- Benzyl alcohol <=> Benzaldehyde. Benzyl alcohol + NAD+ <=> Benzaldehyde + NADH + H+ (R01763, EC 1.1.1.90). Catalysed by aryl-alcohol dehydrogenase: JDM1_2435.
- Glycolate <=> Glyoxylate. Glycolate + Oxygen <=> Glyoxylate + Hydrogen peroxide (R00475, EC 1.1.3.15). Catalysed by glycolate dehydrogenase FAD-linked subunit: JDM1_0257.
- Glycolate <=> Glyoxylate. Glycolate + Acceptor <=> Glyoxylate + Reduced acceptor (R00476, EC 1.1.99.14). Catalysed by glycolate dehydrogenase FAD-linked subunit: JDM1_0257.
- Pyruvate <=> Phosphoenolpyruvate. ATP + Pyruvate <=> ADP + Phosphoenolpyruvate (R00200, EC 2.7.1.40). Catalysed by pyruvate kinase: pyk (JDM1_1595).
- Phosphonoacetaldehyde <=> Acetaldehyde. Phosphonoacetaldehyde + H2O <=> Acetaldehyde + Orthophosphate (R00747, EC 3.11.1.1). Catalysed by phosphonoacetaldehyde hydrolase: phnX (JDM1_0587).
- Pyruvate <=> Acetyl-CoA. Pyruvate + CoA + NAD+ <=> Acetyl-CoA + CO2 + NADH + H+ (R00209, EC 1.2.1.104). Catalysed by pyruvate dehydrogenase E1 component subunit alpha: pdhA (JDM1_1805); pyruvate dehydrogenase E1 component subunit beta: pdhB (JDM1_1804); dihydrolipoyl dehydrogenase: pdhD (JDM1_1802); pyruvate dehydrogenase E2 component (dihydrolipoyllysine-residue acetyltransferase): pdhC (JDM1_1803).
- Pyruvate <=> Acetyl-CoA. Acetyl-CoA + Formate <=> CoA + Pyruvate (R00212, EC 2.3.1.54). Catalysed by formate C-acetyltransferase: pflB2 (JDM1_2659).
- Succinate semialdehyde <=> Succinate. Succinate semialdehyde + NAD+ + H2O <=> Succinate + NADH + H+ (R00713, EC 1.2.1.16). Catalysed by succinate-semialdehyde dehydrogenase / glutarate-semialdehyde dehydrogenase: gabD.
- Succinate semialdehyde <=> Succinate. Succinate semialdehyde + NADP+ + H2O <=> Succinate + NADPH + H+ (R00714, EC 1.2.1.16, 1.2.1.79). Catalysed by succinate-semialdehyde dehydrogenase / glutarate-semialdehyde dehydrogenase: gabD.
- 2-Oxoglutarate <=> Succinyl-CoA. 2-Oxoglutarate + CoA + NAD+ <=> Succinyl-CoA + CO2 + NADH + H+ (R08549, EC 1.2.1.105). Catalysed by dihydrolipoyl dehydrogenase: pdhD.
- L-Glutamate <=> 4-Aminobutanoate. L-Glutamate <=> 4-Aminobutanoate + CO2 (R00261, EC 4.1.1.15). Catalysed by glutamate decarboxylase: gadB (JDM1_2723).
- 3-Phospho-D-glycerate <=> 3-Phosphonooxypyruvate. 3-Phospho-D-glycerate + NAD+ <=> 3-Phosphonooxypyruvate + NADH + H+ (R01513, EC 1.1.1.95). Catalysed by D-3-phosphoglycerate dehydrogenase / 2-oxoglutarate reductase: serA1 (JDM1_0188).
- D-Fructose 6-phosphate <=> D-Erythrose 4-phosphate. D-Fructose 6-phosphate + Orthophosphate <=> Acetyl phosphate + D-Erythrose 4-phosphate + H2O (R00761, EC 4.1.2.22). Catalysed by xylulose-5-phosphate/fructose-6-phosphate phosphoketolase: xpk1 (JDM1_2132), xpk2 (JDM1_2836).
- D-Ribose 5-phosphate <=> 5-Phospho-alpha-D-ribose 1-diphosphate. ATP + D-Ribose 5-phosphate <=> AMP + 5-Phospho-alpha-D-ribose 1-diphosphate (R01049, EC 2.7.6.1). Catalysed by ribose-phosphate pyrophosphokinase: prs1 (JDM1_0397), prs2 (JDM1_1814).
- L-Serine <=> O-Acetyl-L-serine. L-Serine + Acetyl-CoA <=> O-Acetyl-L-serine + CoA (R00586, EC 2.3.1.30). Catalysed by serine O-acetyltransferase: cysE (JDM1_0226).
- Hydrogen sulfide + O-Acetyl-L-serine <=> Acetate + L-Cysteine. O-Acetyl-L-serine + Hydrogen sulfide <=> L-Cysteine + Acetate (R00897, EC 2.5.1.47). Catalysed by cysteine synthase: cysK (JDM1_0228).
- L-Serine <=> 5,10-Methylenetetrahydromethanopterin. L-Serine + 5,6,7,8-Tetrahydromethanopterin <=> 5,10-Methylenetetrahydromethanopterin + Glycine + H2O (R09099, EC 2.1.2.1). Catalysed by glycine hydroxymethyltransferase: glyA.
- 2-Phospho-D-glycerate <=> 3-Phospho-D-glycerate (R01518, EC 5.4.2.11). Catalysed by 2,3-bisphosphoglycerate-dependent phosphoglycerate mutase: pgm2 (JDM1_0538), pmg9 (JDM1_2535).
- alpha-D-Glucose 6-phosphate <=> beta-D-Fructose 6-phosphate (R02740, EC 5.3.1.9). Catalysed by glucose-6-phosphate isomerase: pgi.
- D-Gluconic acid <=> 6-Phospho-D-gluconate. ATP + D-Gluconic acid <=> ADP + 6-Phospho-D-gluconate (R01737, EC 2.7.1.12). Catalysed by gluconokinase: gntK (JDM1_1058).
- L-Aspartate 4-semialdehyde <=> (2S,4S)-4-Hydroxy-2,3,4,5-tetrahydrodipicolinate. L-Aspartate 4-semialdehyde + Pyruvate <=> (2S,4S)-4-Hydroxy-2,3,4,5-tetrahydrodipicolinate + H2O (R10147, EC 4.3.3.7). Catalysed by 4-hydroxy-tetrahydrodipicolinate synthase: dapA1 (JDM1_1779), dapA2 (JDM1_2153).
- 2-Oxohept-3-enedioate <=> 2,4-Dihydroxyhept-2-enedioate. 2-Oxohept-3-enedioate + H2O <=> 2,4-Dihydroxyhept-2-enedioate (R04132, EC 4.2.1.-). Catalysed by 2-oxo-hept-3-ene-1,7-dioate hydratase: 2-oxo-hept-3-ene-1 (JDM1_2934).
- Ammonia <=> L-Glutamine. ATP + L-Glutamate + Ammonia <=> ADP + Orthophosphate + L-Glutamine (R00253, EC 6.3.1.2). Catalysed by glutamine synthetase: glnA (JDM1_1325).
- 3'-Phosphoadenylyl sulfate <=> Adenylyl sulfate. 3'-Phosphoadenylyl sulfate + H2O <=> Adenylyl sulfate + Orthophosphate (R00508, EC 3.1.3.7). Catalysed by bifunctional oligoribonuclease and PAP phosphatase NrnA: JDM1_1158, JDM1_1911.
- O-Succinyl-L-homoserine + Hydrogen sulfide <=> L-Homocysteine + Succinate (R01288, EC 2.5.1.48). Catalysed by cystathionine gamma-synthase: metB (JDM1_2113).
- D-Glucose 1-phosphate <=> UDP-glucose. UTP + D-Glucose 1-phosphate <=> Diphosphate + UDP-glucose (R00289, EC 2.7.7.9). Catalysed by UTP--glucose-1-phosphate uridylyltransferase: galU (JDM1_0626).
- (R)-Lactate <=> Pyruvate. (R)-Lactate + NAD+ <=> Pyruvate + NADH + H+ (R00704, EC 1.1.1.28). Catalysed by D-lactate dehydrogenase: JDM1_0728, ldhD (JDM1_1719).
- Ethanol <=> Acetaldehyde. Ethanol + NAD+ <=> Acetaldehyde + NADH + H+ (R00754, EC 1.1.1.1). Catalysed by alcohol dehydrogenase: JDM1_0090; acetaldehyde dehydrogenase / alcohol dehydrogenase: acdH, adhE.
- D-Fructose 1-phosphate <=> Glycerone phosphate. D-Fructose 1-phosphate <=> Glycerone phosphate + D-Glyceraldehyde (R02568, EC 4.1.2.13). Catalysed by fructose-bisphosphate aldolase, class II: fba.
- alpha-D-Glucose <=> beta-D-Glucose (R01602, EC 5.1.3.3). Catalysed by aldose 1-epimerase: galM1 (JDM1_0689), galM2 (JDM1_1454), galM3 (JDM1_2779).
- beta-D-Glucose <=> beta-D-Glucose 6-phosphate. ATP + beta-D-Glucose <=> ADP + beta-D-Glucose 6-phosphate (R01600, EC 2.7.1.2). Catalysed by glucokinase: glk (JDM1_1318).
- alpha-D-Glucose <=> alpha-D-Glucose 6-phosphate. ATP + alpha-D-Glucose <=> ADP + alpha-D-Glucose 6-phosphate (R01786, EC 2.7.1.2). Catalysed by glucokinase: glk.
- D-Glucose 1-phosphate <=> alpha-D-Glucose 6-phosphate (R00959, EC 5.4.2.2). Catalysed by phosphoglucomutase: pgm (JDM1_0633).
- Butanal <=> Butanoyl-CoA. Butanal + CoA + NAD+ <=> Butanoyl-CoA + NADH + H+ (R01172, EC 1.2.1.10). Catalysed by acetaldehyde dehydrogenase / alcohol dehydrogenase: acdH, adhE.
- Benzoyl phosphate <=> Benzoate. Benzoyl phosphate + H2O <=> Benzoate + Orthophosphate (R01421, EC 3.6.1.7). Catalysed by acylphosphatase: JDM1_1301.
- Pyridoxine <=> Pyridoxal. Pyridoxine + NADP+ <=> Pyridoxal + NADPH + H+ (R01708, EC 1.1.1.65). Catalysed by pyridoxine 4-dehydrogenase: JDM1_0134.
- L-Homoserine <=> O-Phospho-L-homoserine. ATP + L-Homoserine <=> ADP + O-Phospho-L-homoserine (R01771, EC 2.7.1.39). Catalysed by homoserine kinase: thrB (JDM1_0469).
- O-Phospho-L-homoserine <=> L-Threonine. O-Phospho-L-homoserine + H2O <=> L-Threonine + Orthophosphate (R01466, EC 4.2.3.1). Catalysed by threonine synthase: thrC (JDM1_2212).
- L-Homoserine <=> L-Aspartate 4-semialdehyde. L-Homoserine + NAD+ <=> L-Aspartate 4-semialdehyde + NADH + H+ (R01773, EC 1.1.1.3). Catalysed by homoserine dehydrogenase: hom2 (JDM1_0468), hom1 (JDM1_2041).
- L-Homoserine <=> L-Aspartate 4-semialdehyde. L-Homoserine + NADP+ <=> L-Aspartate 4-semialdehyde + NADPH + H+ (R01775, EC 1.1.1.3). Catalysed by homoserine dehydrogenase: hom2, hom1.
- L-Homoserine <=> O-Succinyl-L-homoserine. Succinyl-CoA + L-Homoserine <=> CoA + O-Succinyl-L-homoserine (R01777, EC 2.3.1.46). Catalysed by homoserine O-succinyltransferase/O-acetyltransferase: metA (JDM1_2043).
- L-Rhamnose <=> L-Rhamnulose (R02437, EC 5.3.1.14). Catalysed by L-rhamnose isomerase: rhaA (JDM1_2874).
- L-Rhamnulose <=> L-Rhamnulose 1-phosphate. ATP + L-Rhamnulose <=> ADP + L-Rhamnulose 1-phosphate (R03014, EC 2.7.1.5). Catalysed by rhamnulokinase: rhaB (JDM1_2876).
- L-Rhamnulose 1-phosphate <=> (S)-Lactaldehyde + Glycerone phosphate. L-Rhamnulose 1-phosphate <=> Glycerone phosphate + (S)-Lactaldehyde (R02263, EC 4.1.2.19). Catalysed by rhamnulose-1-phosphate aldolase: rhaD (JDM1_2873).
- (S)-Lactate <=> Pyruvate. (S)-Lactate + NAD+ <=> Pyruvate + NADH + H+ (R00703, EC 1.1.1.27). Catalysed by L-lactate dehydrogenase: hicD1 (JDM1_0314), ldhL1 (JDM1_0436), ldh (JDM1_0908), hicD2 (JDM1_1054), hicD3 (JDM1_1964).
- (S)-Lactate <=> (S)-Malate. (S)-Malate <=> (S)-Lactate + CO2 (R11074, EC 4.1.1.101). Catalysed by malolactic enzyme: mleS (JDM1_0922).
- 4-Hydroxyphenylacetate <=> 3,4-Dihydroxyphenylacetate. 4-Hydroxyphenylacetate + Oxygen + NADH + H+ <=> 3,4-Dihydroxyphenylacetate + NAD+ + H2O (R02698, EC 1.14.14.9). Catalysed by 4-hydroxyphenylacetate 3-monooxygenase: JDM1_0079.
- N-Succinyl-LL-2,6-diaminoheptanedioate <=> LL-2,6-Diaminoheptanedioate. N-Succinyl-LL-2,6-diaminoheptanedioate + H2O <=> Succinate + LL-2,6-Diaminoheptanedioate (R02734, EC 3.5.1.18). Catalysed by succinyl-diaminopimelate desuccinylase: dapE1 (JDM1_1617), dapE2 (JDM1_2292).
- LL-2,6-Diaminoheptanedioate <=> meso-2,6-Diaminoheptanedioate (R02735, EC 5.1.1.7). Catalysed by diaminopimelate epimerase: dapF (JDM1_1829).
- meso-2,6-Diaminoheptanedioate <=> L-Lysine. meso-2,6-Diaminoheptanedioate <=> L-Lysine + CO2 (R00451, EC 4.1.1.20). Catalysed by diaminopimelate decarboxylase: lysA (JDM1_1442).
- L-Fuculose 1-phosphate <=> (S)-Lactaldehyde + Glycerone phosphate. L-Fuculose 1-phosphate <=> Glycerone phosphate + (S)-Lactaldehyde (R02262, EC 4.1.2.17). Catalysed by L-fuculose-phosphate aldolase: JDM1_2884.
- D-Fructose <=> D-Fructose 1-phosphate. Protein N(pi)-phospho-L-histidine + D-Fructose <=> Protein histidine + D-Fructose 1-phosphate (R03232, EC 2.7.1.202). Catalysed by fructose PTS system EIIA component: JDM1_2596; fructose PTS system EIIB component: pts10B (JDM1_0529), JDM1_2595; fructose PTS system EIIBC or EIIC component: pts16ABC (JDM1_1754), JDM1_2594.
- 2-Carboxy-2,5-dihydro-5-oxofuran-2-acetate <=> 2-Oxo-2,3-dihydrofuran-5-acetate. 2-Carboxy-2,5-dihydro-5-oxofuran-2-acetate <=> 2-Oxo-2,3-dihydrofuran-5-acetate + CO2 (R03470, EC 4.1.1.44). Catalysed by 4-carboxymuconolactone decarboxylase: JDM1_2289, JDM1_2507.
- 2-Aminoethylphosphonate <=> Phosphonoacetaldehyde. 2-Aminoethylphosphonate + Pyruvate <=> Phosphonoacetaldehyde + L-Alanine (R04152, EC 2.6.1.37). Catalysed by 2-aminoethylphosphonate-pyruvate transaminase: phnW (JDM1_0586).
- O-Phospho-L-serine <=> 3-Phosphonooxypyruvate. O-Phospho-L-serine + 2-Oxoglutarate <=> 3-Phosphonooxypyruvate + L-Glutamate (R04173, EC 2.6.1.52). Catalysed by phosphoserine aminotransferase: serC (JDM1_0189).
- 2,3,4,5-Tetrahydrodipicolinate <=> (2S,4S)-4-Hydroxy-2,3,4,5-tetrahydrodipicolinate. 2,3,4,5-Tetrahydrodipicolinate + NAD+ + H2O <=> (2S,4S)-4-Hydroxy-2,3,4,5-tetrahydrodipicolinate + NADH + H+ (R04198, EC 1.17.1.8). Catalysed by 4-hydroxy-tetrahydrodipicolinate reductase: dapB (JDM1_1576).
- 2,3,4,5-Tetrahydrodipicolinate <=> (2S,4S)-4-Hydroxy-2,3,4,5-tetrahydrodipicolinate. 2,3,4,5-Tetrahydrodipicolinate + NADP+ + H2O <=> (2S,4S)-4-Hydroxy-2,3,4,5-tetrahydrodipicolinate + NADPH + H+ (R04199, EC 1.17.1.8). Catalysed by 4-hydroxy-tetrahydrodipicolinate reductase: dapB.
- N-Succinyl-LL-2,6-diaminoheptanedioate <=> N-Succinyl-2-L-amino-6-oxoheptanedioate. N-Succinyl-LL-2,6-diaminoheptanedioate + 2-Oxoglutarate <=> N-Succinyl-2-L-amino-6-oxoheptanedioate + L-Glutamate (R04475, EC 2.6.1.17). Catalysed by acetylornithine/N-succinyldiaminopimelate aminotransferase: argD (JDM1_0431).
- Chloroacetic acid <=> Glycolate. Chloroacetic acid + H2O <=> Glycolate + Hydrochloric acid (R05287, EC 3.8.1.2). Catalysed by 2-haloacid dehalogenase: JDM1_2274.
- trans-3-Chloro-2-propene-1-ol <=> trans-3-Chloroallyl aldehyde. trans-3-Chloro-2-propene-1-ol + NAD+ <=> trans-3-Chloroallyl aldehyde + NADH + H+ (R05233, EC 1.1.1.1). Catalysed by alcohol dehydrogenase: JDM1_0090; acetaldehyde dehydrogenase / alcohol dehydrogenase: acdH, adhE.
- cis-3-Chloro-2-propene-1-ol <=> cis-3-Chloroallyl aldehyde. cis-3-Chloro-2-propene-1-ol + NAD+ <=> cis-3-Chloroallyl aldehyde + NADH + H+ (R05234, EC 1.1.1.1). Catalysed by alcohol dehydrogenase: JDM1_0090; acetaldehyde dehydrogenase / alcohol dehydrogenase: acdH, adhE.
- 1-Hydroxymethylnaphthalene <=> 1-Naphthaldehyde. 1-Hydroxymethylnaphthalene + NAD+ <=> 1-Naphthaldehyde + NADH + H+ (R06917, EC 1.1.1.1). Catalysed by alcohol dehydrogenase: JDM1_0090; acetaldehyde dehydrogenase / alcohol dehydrogenase: acdH, adhE.
- (2-Naphthyl)methanol <=> 2-Naphthaldehyde. (2-Naphthyl)methanol + NAD+ <=> 2-Naphthaldehyde + NADH + H+ (R06927, EC 1.1.1.1). Catalysed by alcohol dehydrogenase: JDM1_0090; acetaldehyde dehydrogenase / alcohol dehydrogenase: acdH, adhE.
- Gallate <=> 1,2,3-Trihydroxybenzene. Gallate <=> 1,2,3-Trihydroxybenzene + CO2 (R03247, EC 4.1.1.59). Catalysed by gallate decarboxylase subunit C: ubiD (JDM1_2360); gallate decarboxylase subunit B: vdcB (JDM1_0239); gallate decarboxylase subunit D: JDM1_0240.
- scyllo-Inositol <=> 2,4,6/3,5-Pentahydroxycyclohexanone. scyllo-Inositol + NADP+ <=> 2,4,6/3,5-Pentahydroxycyclohexanone + NADPH + H+ (R09954, EC 1.1.1.-). Catalysed by scyllo-inositol 2-dehydrogenase (NADP+): JDM1_2094.

[Modules complete in this genome]
- Pentose phosphate pathway (Pentose phosphate cycle) (M00004)
- Pentose phosphate pathway, oxidative phase, glucose-6P => ribulose-5P (M00006)
- Pentose phosphate pathway, non-oxidative phase, fructose-6P => ribose-5P (M00007)
- Phosphate acetyltransferase-acetate kinase pathway, acetyl-CoA => acetate (M00579)
